Threonine and Homoserine Biosynthesis in Shewanella frigidimarina NCIMB 400
Subsystem of Shewanella_frigidimarina_NCIMB_400_SEED_model (yw595/SEED), a genome-scale metabolic model of Shewanella frigidimarina NCIMB 400. It holds 4 reactions and 5 genes.

- NAD + L-Homoserine <=> NADH + H+ + L-Aspartate4-semialdehyde in the cytosol. L-Homoserine:NAD+ oxidoreductase (EC 1.1.1.3), encoded by (peg.2789) or (peg.3380).
- H2O + O-Phospho-L-homoserine => Phosphate + H+ + L-Threonine in the cytosol. O-Phospho-L-homoserine phospho-lyase (adding water) (EC 4.2.99.2), encoded by peg.2787.
- ATP + L-Aspartate + H+ <=> ADP + 4-Phospho-L-aspartate in the cytosol. ATP:L-aspartate 4-phosphotransferase (EC 2.7.2.4), encoded by (peg.2789) or (peg.3380) or (peg.510).
- NADPH + 4-Phospho-L-aspartate => NADP + Phosphate + L-Aspartate4-semialdehyde in the cytosol. L-Aspartate-4-semialdehyde:NADP+ oxidoreductase (phosphorylating) (EC 1.2.1.11), encoded by peg.1343.